Amino sugar and nucleotide sugar metabolism in an organism or community that the file does not name
Subsystem of bin42.fa_assembly.RAST.mdl (vicru93/Community-scale-metabolic-modelling-in-AD), a genome-scale metabolic model of an organism or community that the file does not name. It holds 10 reactions and 18 genes.
The model file names no subsystems; reactions are grouped by the subsystem or pathway that their identifiers have in BiGG, VMH, KEGG or MetaCyc, so a group may be only a fragment of its pathway.

- ATP + N-Acetyl-D-mannosamine → ADP + H+ + N-Acetylmannosamine 6-phosphate in the cytosol. ATP:N-acyl-D-mannosamine 6-phosphotransferase (EC 2.7.1.60), encoded by bin42.fa_assembly.RAST.CDS.1124 and bin42.fa_assembly.RAST.CDS.1124_mRNA.
- NADP + UDP-MurNAc ⇌ NADPH + H+ + UDP-N-acetylglucosamine enolpyruvate in the cytosol. UDP-N-acetylmuramate:NADP+ oxidoreductase (EC 1.1.1.158, 1.3.1.98), encoded by (bin42.fa_assembly.RAST.CDS.155 and bin42.fa_assembly.RAST.CDS.155_mRNA) or bin42.fa_assembly.RAST.CDS.155.
- D-Glucosamine1-phosphate ⇌ D-Glucosamine phosphate in the cytosol. D-Glucosamine 1-phosphate 1,6-phosphomutase (EC 5.4.2.10), encoded by bin42.fa_assembly.RAST.CDS.1426_mRNA and bin42.fa_assembly.RAST.CDS.1426.
- H2O + D-Glucosamine phosphate → NH3 + D-fructose-6-phosphate in the cytosol. D-glucosamine-6-phosphate aminohydrolase (ketol isomerizing) (EC 3.5.99.6), encoded by bin42.fa_assembly.RAST.CDS.466_mRNA and bin42.fa_assembly.RAST.CDS.466.
- Acetyl-CoA + D-Glucosamine1-phosphate → N-Acetyl-D-glucosamine1-phosphate + CoA + H+ in the cytosol. Acetyl-CoA:D-glucosamine-1-phosphate N-acetyltransferase (EC 2.3.1.157), no gene assigned.
- UTP + N-Acetyl-D-glucosamine1-phosphate → PPi + UDP-N-acetylglucosamine in the cytosol. UTP:N-acetyl-alpha-D-glucosamine-1-phosphate uridylyltransferase (EC 2.7.7.23), no gene assigned.
- UDP-N-acetylglucosamine + Phosphoenolpyruvate → Phosphate + UDP-N-acetylglucosamine enolpyruvate in the cytosol. Phosphoenolpyruvate:UDP-N-acetyl-D-glucosamine 1-carboxyvinyl-transferase (EC 2.5.1.7), encoded by bin42.fa_assembly.RAST.CDS.844 and bin42.fa_assembly.RAST.CDS.844_mRNA and bin42.fa_assembly.RAST.CDS.1553_mRNA and bin42.fa_assembly.RAST.CDS.1553 and bin42.fa_assembly.RAST.CDS.382 and bin42.fa_assembly.RAST.CDS.382_mRNA.
- H2O + 2 NAD + UDP-N-acetylglucosamine ⇌ 2 NADH + 3 H+ + UDP-N-acetyl-D-glucosaminouronate in the cytosol. UDP-N-acetyl-D-glucosamine:NAD+ 6-oxidoreductase (EC 1.1.1.136), encoded by bin42.fa_assembly.RAST.CDS.321 and bin42.fa_assembly.RAST.CDS.107 and bin42.fa_assembly.RAST.CDS.321_mRNA and bin42.fa_assembly.RAST.CDS.107_mRNA.
- UDP-N-acetylglucosamine → UDP-N-acetyl-D-galactosamine in the cytosol. UDP-N-acetyl-D-glucosamine 4-epimerase (EC 5.1.3.7, 5.1.3.2), no gene assigned.
- UDP-N-acetylglucosamine → UDP-N-acetyl-D-mannosamine in the cytosol. UDP-N-acetyl-D-glucosamine 2-epimerase (EC 5.1.3.14), no gene assigned.